2-Oxocarboxylic acid metabolism - Gemmatimonas groenlandica
KEGG pathway ggr01210
Organism: Gemmatimonas groenlandica (Prokaryotes > Bacteria > Gemmatimonadota > Gemmatimonas)
The steps and any description are KEGG's general ones. This genome's genes are matched to them by orthology.
Only part of this genome's gene assignments is listed here.
Class: Pathway map

Citrate cycle, first carbon oxidation, oxaloacetate => 2-oxoglutarate (module M00010, complete in this genome):
1. Oxaloacetate + Acetyl-CoA => Citrate. Reaction R00351.
2. Citrate => Isocitrate. Citrate <=> cis-Aconitate + H2O (R01325, EC 4.2.1.3). Catalysed by aconitate hydratase A / 2-methylisocitrate dehydratase: acnA (HKW67_01065). Then: Isocitrate <=> cis-Aconitate + H2O (R01900, EC 4.2.1.3). Catalysed by aconitate hydratase A / 2-methylisocitrate dehydratase: acnA. Alternatively: Citrate <=> Isocitrate (R01324, EC 4.2.1.3). Catalysed by aconitate hydratase A / 2-methylisocitrate dehydratase: acnA.
3. Isocitrate => 2-Oxoglutarate. Isocitrate + NADP+ <=> Oxalosuccinate + NADPH + H+ (R01899, EC 1.1.1.42). Catalysed by isocitrate dehydrogenase: HKW67_02740. Then: Oxalosuccinate <=> 2-Oxoglutarate + CO2 (R00268, EC 1.1.1.42). Catalysed by isocitrate dehydrogenase: HKW67_02740. Alternatively: Isocitrate + NADP+ <=> 2-Oxoglutarate + CO2 + NADPH + H+ (R00267, EC 1.1.1.42). Catalysed by isocitrate dehydrogenase: HKW67_02740.

Ornithine biosynthesis, glutamate => ornithine (module M00028, complete in this genome):
1. L-Glutamate => N-Acetyl-L-glutamate. Acetyl-CoA + L-Glutamate <=> CoA + N-Acetyl-L-glutamate (R00259, EC 2.3.1.1). Catalysed by glutamate N-acetyltransferase / amino-acid N-acetyltransferase: argJ (HKW67_01600).
2. N-Acetyl-L-glutamate => N-Acetyl-L-glutamate 5-phosphate. ATP + N-Acetyl-L-glutamate <=> ADP + N-Acetyl-L-glutamate 5-phosphate (R02649, EC 2.7.2.8). Catalysed by acetylglutamate kinase: argB (HKW67_14690).
3. N-Acetyl-L-glutamate 5-phosphate => N-Acetyl-L-glutamate 5-semialdehyde. N-Acetyl-L-glutamate 5-semialdehyde + Orthophosphate + NADP+ <=> N-Acetyl-L-glutamate 5-phosphate + NADPH + H+ (R03443, EC 1.2.1.38). Catalysed by N-acetyl-gamma-glutamyl-phosphate reductase: argC (HKW67_14695).
4. N-Acetyl-L-glutamate 5-semialdehyde => N-Acetylornithine. N-Acetylornithine + 2-Oxoglutarate <=> N-Acetyl-L-glutamate 5-semialdehyde + L-Glutamate (R02283, EC 2.6.1.11). Catalysed by acetylornithine/N-succinyldiaminopimelate aminotransferase: HKW67_14685.
5. N-Acetylornithine => L-Ornithine. N-Acetylornithine + L-Glutamate <=> L-Ornithine + N-Acetyl-L-glutamate (R02282, EC 2.3.1.35). Catalysed by glutamate N-acetyltransferase / amino-acid N-acetyltransferase: argJ.

Further reactions:
- 3-Methyl-2-oxobutanoic acid <=> L-Valine. L-Valine + 2-Oxoglutarate <=> 3-Methyl-2-oxobutanoic acid + L-Glutamate (R01214, EC 2.6.1.42). Catalysed by branched-chain amino acid aminotransferase: HKW67_16790.
- (S)-3-Methyl-2-oxopentanoic acid <=> L-Isoleucine. L-Isoleucine + 2-Oxoglutarate <=> (S)-3-Methyl-2-oxopentanoic acid + L-Glutamate (R02199, EC 2.6.1.42). Catalysed by branched-chain amino acid aminotransferase: HKW67_16790.
- L-Aspartate => 4-Phospho-L-aspartate. ATP + L-Aspartate <=> ADP + 4-Phospho-L-aspartate (R00480, EC 2.7.2.4). Catalysed by aspartate kinase: lysC (HKW67_05075).
- 4-Phospho-L-aspartate => L-Aspartate 4-semialdehyde. L-Aspartate 4-semialdehyde + Orthophosphate + NADP+ <=> 4-Phospho-L-aspartate + NADPH + H+ (R02291, EC 1.2.1.11). Catalysed by aspartate-semialdehyde dehydrogenase: asd (HKW67_05070).
- Links 2-Oxoglutarate + L-Phenylalanine and L-Glutamate + Phenylpyruvate. L-Phenylalanine + 2-Oxoglutarate <=> Phenylpyruvate + L-Glutamate (R00694, EC 2.6.1.1). Catalysed by aspartate aminotransferase: HKW67_11090.
- Links 2-Oxoglutarate + L-Tyrosine and L-Glutamate + 3-(4-Hydroxyphenyl)pyruvate. L-Tyrosine + 2-Oxoglutarate <=> 3-(4-Hydroxyphenyl)pyruvate + L-Glutamate (R00734, EC 2.6.1.1). Catalysed by aspartate aminotransferase: HKW67_11090.
- 2-Oxoglutarate => Succinyl-CoA. 2 Reduced ferredoxin + Succinyl-CoA + CO2 + 2 H+ <=> 2 Oxidized ferredoxin + 2-Oxoglutarate + CoA (R01197, EC 1.2.7.11, 1.2.7.3). Catalysed by 2-oxoglutarate/2-oxoacid ferredoxin oxidoreductase subunit alpha: HKW67_17655; 2-oxoglutarate/2-oxoacid ferredoxin oxidoreductase subunit beta: HKW67_17650.
- 2-Oxoglutarate => Succinyl-CoA. 2-Oxoglutarate + CoA + NAD+ <=> Succinyl-CoA + CO2 + NADH + H+ (R08549, EC 1.2.1.105). Catalysed by dihydrolipoyl dehydrogenase: lpdA (HKW67_11210), lpdA (HKW67_12680); 2-oxoglutarate dehydrogenase E2 component (dihydrolipoamide succinyltransferase): HKW67_04355.
- 2-Oxoadipate => Glutaryl-CoA. 2-Oxoadipate + CoA + NAD+ <=> Glutaryl-CoA + CO2 + NADH + H+ (R01933, EC 1.2.1.-). Catalysed by dihydrolipoyl dehydrogenase: lpdA; 2-oxoglutarate dehydrogenase E2 component (dihydrolipoamide succinyltransferase): HKW67_04355.
- Pyruvate => Acetyl-CoA. Pyruvate + CoA + NAD+ <=> Acetyl-CoA + CO2 + NADH + H+ (R00209, EC 1.2.1.104). Catalysed by pyruvate dehydrogenase E1 component subunit alpha: pdhA (HKW67_11190); dihydrolipoyl dehydrogenase: lpdA.
- Pyruvate => Acetyl-CoA. 2 Reduced ferredoxin + Acetyl-CoA + CO2 + 2 H+ <=> 2 Oxidized ferredoxin + Pyruvate + CoA (R01196, EC 1.2.7.11). Catalysed by 2-oxoglutarate/2-oxoacid ferredoxin oxidoreductase subunit alpha: HKW67_17655; 2-oxoglutarate/2-oxoacid ferredoxin oxidoreductase subunit beta: HKW67_17650.
- 3-Methyl-2-oxobutanoic acid => 2-Methylpropanoyl-CoA. 3-Methyl-2-oxobutanoic acid + CoA + NAD+ <=> 2-Methylpropanoyl-CoA + CO2 + NADH + H+ (R01210, EC 1.2.1.25). Catalysed by dihydrolipoyl dehydrogenase: lpdA; 2-oxoisovalerate dehydrogenase E1 component: HKW67_09460, HKW67_21970.
- 2-Oxobutanoate <=> (S)-2-Aminobutanoate. (S)-2-Aminobutanoate + 2-Oxoglutarate <=> 2-Oxobutanoate + L-Glutamate (R10991, EC 2.6.1.42). Catalysed by branched-chain amino acid aminotransferase: HKW67_16790.
- (S)-3-Methyl-2-oxopentanoic acid => (S)-2-Methylbutanoyl-CoA. (S)-3-Methyl-2-oxopentanoic acid + CoA + NAD+ <=> (S)-2-Methylbutanoyl-CoA + CO2 + NADH + H+ (R03171, EC 1.2.1.25). Catalysed by dihydrolipoyl dehydrogenase: lpdA; 2-oxoisovalerate dehydrogenase E1 component: HKW67_09460, HKW67_21970.
- Oxaloacetate <=> L-Aspartate. L-Aspartate + 2-Oxoglutarate <=> Oxaloacetate + L-Glutamate (R00355, EC 2.6.1.1). Catalysed by aspartate aminotransferase: HKW67_11090.
- 4-Methyl-2-oxopentanoate <=> L-Leucine. L-Leucine + 2-Oxoglutarate <=> 4-Methyl-2-oxopentanoate + L-Glutamate (R01090, EC 2.6.1.42). Catalysed by branched-chain amino acid aminotransferase: HKW67_16790.
- 4-Methyl-2-oxopentanoate => 3-Methylbutanoyl-CoA. 4-Methyl-2-oxopentanoate + CoA + NAD+ <=> 3-Methylbutanoyl-CoA + CO2 + NADH + H+ (R01651, EC 1.2.1.25). Catalysed by dihydrolipoyl dehydrogenase: lpdA; 2-oxoisovalerate dehydrogenase E1 component: HKW67_09460, HKW67_21970.
- L-Alanine <=> Pyruvate. L-Alanine + Glyoxylate <=> Pyruvate + Glycine (R00369, EC 2.6.1.44). Catalysed by alanine-glyoxylate transaminase / serine-glyoxylate transaminase / serine-pyruvate transaminase: HKW67_16465.
- Links 2-Oxo-5-methylthiopentanoic acid and Homomethionine. 2-Oxo-5-methylthiopentanoic acid + L-Amino acid <=> Homomethionine + 2-Oxo acid (R08622, EC 2.6.1.-). Catalysed by branched-chain amino acid aminotransferase: HKW67_16790.
- Links 2-Oxo-6-methylthiohexanoic acid and Dihomomethionine. 2-Oxo-6-methylthiohexanoic acid + L-Amino acid <=> Dihomomethionine + 2-Oxo acid (R08626, EC 2.6.1.-). Catalysed by branched-chain amino acid aminotransferase: HKW67_16790.

Modules complete in this genome:
- Ornithine biosynthesis, glutamate => ornithine (M00028)
- Citrate cycle, first carbon oxidation, oxaloacetate => 2-oxoglutarate (M00010)
- Citrate cycle, second carbon oxidation, 2-oxoglutarate => oxaloacetate (M00011)
